4B03 (sirno/niche_expansion_data): Glycine, serine and threonine metabolism
Organism: an organism or community that the file does not name
3 reactions and 3 genes.
The model file names no subsystems; reactions are grouped by the subsystem or pathway that their identifiers have in BiGG, VMH, KEGG or MetaCyc, so a group may be only a fragment of its pathway.

1. Betaine-aldehyde dehydrogenase (BETALDHx), EC 1.2.1.8
   Betaine aldehyde + H2O + NAD+ → Glycine betaine + 2 H+ + NADH  (cytosol)
   Genes: SEED_fig_6666666_336698_peg_3797

2. Glycine-cleavage complex (GCCa), EC 1.4.4.2
   Glycine + H+ + Lipoylprotein → CO2 + S Aminomethyldihydrolipoylprotein  (cytosol)
   Genes: SEED_fig_6666666_336698_peg_2058

3. SER AL (SER_AL), EC 4.3.1.19
   L-Serine → H+ + Pyruvate + Ammonia  (cytosol)
   Genes: SEED_fig_6666666_336698_peg_833

Genes: SEED_fig_6666666_336698_peg_3797, SEED_fig_6666666_336698_peg_2058, SEED_fig_6666666_336698_peg_833